One subsystem of Path2Models BMID000000140367, a genome-scale metabolic model of Cellulomonas fimi (strain ATCC 484 / DSM 20113 / JCM 1341 / NBRC 15513 / NCIMB 8980 / NCTC 7547): 1 reaction and 2 genes.
The model assigns no subsystems; reactions are grouped by the KEGG pathway of their KEGG reaction, so a group may be only a fragment of its pathway. Arrows are two-way because the pipeline did not curate directions.

- chorismate(2-) <=> isochorismate(2-) in the intracellular. chorismate hydroxymutase (EC 5.4.4.2, 5.4.99.6), encoded by Celf_0930 or MetaCyc_GJFK_936_MONOMER.

Subsystem: Biosynthesis of siderophore group nonribosomal peptides